KBase model GCF_000007125.1: Purine metabolism
Organism: Brucella melitensis bv. 1 str. 16M
44 reactions and 46 genes.
The model file names no subsystems; reactions are grouped by the subsystem or pathway that their identifiers have in BiGG, VMH, KEGG or MetaCyc, so a group may be only a fragment of its pathway.

reaction | equation | compartment | EC | gene rule | PMID
guanosine-3',5'-bis(diphosphate) 3'-diphosphohydrolase | H2O + Guanosine 3',5'-bis(diphosphate) => PPi + GDP | cytosol | 3.1.7.2 | BME_RS06515 | -
(S)-ureidoglycolate amidohydrolase (decarboxylating) | H2O + 2 H+ + Ureidoglycolate => CO2 + 2 NH3 + Glyoxalate | cytosol | 3.5.1.116, 3.5.3.19 | BME_RS07155 | -
ATP:AMP phosphotransferase | ATP + AMP + H+ <=> 2 ADP | cytosol | 2.7.4.3 | BME_RS03885 | -
AMP phosphoribohydrolase | H2O + AMP <=> ribose-5-phosphate + Adenine | cytosol | 3.2.2.4 | BME_RS06635 | -
Adenine aminohydrolase | H2O + H+ + Adenine => NH3 + HYXN | cytosol | 3.5.4.2 | ade | -
IMP:diphosphate phospho-D-ribosyltransferase | PRPP + HYXN => PPi + H+ + IMP | cytosol | 2.4.2.8 | hpt | -
IMP:L-aspartate ligase (GDP-forming) | GTP + L-Aspartate + IMP => Phosphate + GDP + 2 H+ + Adenylosuccinate | cytosol | 6.3.4.4 | BME_RS01705 | -
N6-(1,2-dicarboxyethyl)AMP AMP-lyase (fumarate-forming) | Adenylosuccinate <=> AMP + Fumarate | cytosol | 4.3.2.2 | purB | -
1-(5'-Phosphoribosyl)-5-amino-4-(N-succinocarboxamide)-imidazole AMP-lyase | SAICAR <=> H+ + Fumarate + AICAR | cytosol | 4.3.2.2 | purB | -
10-Formyltetrahydrofolate:5'-phosphoribosyl-5-amino-4-imidazolecarboxamide formyltransferase | 10-Formyltetrahydrofolate + AICAR <=> Tetrahydrofolate + FAICAR | cytosol | 2.1.2.3 | purH | -
10-Formyltetrahydrofolate:5'-phosphoribosylglycinamide formyltransferase | 10-Formyltetrahydrofolate + GAR <=> H+ + Tetrahydrofolate + N-Formyl-GAR | cytosol | 2.1.2.2 | purN | -
5'-Phosphoribosylformylglycinamide:L-glutamine amido-ligase (ADP-forming) | H2O + ATP + L-Glutamine + N-Formyl-GAR => ADP + Phosphate + L-Glutamate + H+ + 5'-Phosphoribosylformylglycinamidine | cytosol | 6.3.5.3 | purL and purQ and purS | -
2-(Formamido)-N1-(5-phosphoribosyl)acetamidine cyclo-ligase (ADP-forming) | ATP + 5'-Phosphoribosylformylglycinamidine <=> ADP + Phosphate + H+ + AIR | cytosol | 6.3.3.1 | purM | -
IMP 1,2-hydrolase (decyclizing) | H2O + IMP <=> FAICAR | cytosol | 2.1.2.3, 3.5.4.10 | purH | -
IMP:NAD+ oxidoreductase | H2O + NAD + IMP <=> NADH + H+ + XMP | cytosol | 1.1.1.205 | guaB | -
Xanthosine-5'-phosphate:ammonia ligase (AMP-forming) | ATP + NH3 + XMP => PPi + AMP + 3 H+ + GMP | cytosol | 6.3.4.1, 6.3.5.2 | - | -
ATP:GMP phosphotransferase | ATP + H+ + GMP <=> ADP + GDP | cytosol | 2.7.4.8 | phnN and gmk | -
hypoxanthine:NAD+ oxidoreductase | H2O + NAD + HYXN <=> NADH + H+ + XAN | cytosol | 1.17.1.4 | xdhB or xdhA or xdhA | -
xanthine:NAD+ oxidoreductase | H2O + NAD + XAN => NADH + H+ + Urate | cytosol | 1.1.1.204, 1.17.1.4 | xdhB and xdhA | -
Xanthosine ribohydrolase | H2O + Xanthosine <=> D-Ribose + XAN | cytosol | 3.2.2.1, 3.2.2.8 | BME_RS10620 | -
Adenosine ribohydrolase | H2O + Adenosine <=> D-Ribose + Adenine | cytosol | 3.2.2.1, 3.2.2.7, 3.2.2.8 | BME_RS10620 | -
Inosine ribohydrolase | H2O + Inosine <=> D-Ribose + HYXN | cytosol | 3.2.2.1, 3.2.2.2, 3.2.2.8 | BME_RS10620 | -
Guanosine ribohydrolase | H2O + Guanosine <=> D-Ribose + Guanine | cytosol | 3.2.2.1, 3.2.2.8 | BME_RS10620 | -
GMP:diphosphate 5-phospho-alpha-D-ribosyltransferase | PRPP + Guanine => PPi + H+ + GMP | cytosol | 2.4.2.22, 2.4.2.7, 2.4.2.8 | hpt or gpt | -
Guanine aminohydrolase | H2O + H+ + Guanine => NH3 + XAN | cytosol | 3.5.4.3 | guaD | -
XMP:pyrophosphate phosphoribosyltransferase | PRPP + XAN => PPi + H+ + XMP | cytosol | 2.4.2.22, 2.4.2.8 | hpt or gpt | -
AMP:diphosphate phospho-D-ribosyltransferase | PRPP + Adenine => PPi + AMP + H+ | cytosol | 2.4.2.7, 2.4.2.8 | BME_RS02380 | -
1-(5-Phospho-D-ribosyl)-5-amino-4-imidazolecarboxylate carboxy-lyase | H+ + 5'-Phosphoribosyl-4-carboxy-5-aminoimidazole => CO2 + AIR | cytosol | 4.1.1.21 | (BME_RS01435 and purE) or BME_RS01435 or purE | -
rxn04457 | 5-Hydroxy-2-oxo-4-ureido-2,5-dihydro-1H-imidazole-5-carboxylate => CO2 + (R)-Allantoin | cytosol | - | - | -
5-phosphoribosylamine:diphosphate phospho-alpha-D-ribosyltransferase (glutamate-amidating) | H2O + L-Glutamine + PRPP => PPi + L-Glutamate + H+ + 5-Phosphoribosylamine | cytosol | 2.4.2.14 | purF | -
5-Phospho-D-ribosylamine:glycine ligase (ADP-forming) | ATP + Glycine + 5-Phosphoribosylamine => ADP + Phosphate + H+ + GAR | cytosol | 6.3.4.13 | purD | -
ATP:GDP phosphotransferase | ATP + GDP <=> ADP + GTP | cytosol | 2.7.4.6 | ndk | -
ATP:(d)GMP phosphotransferase | ATP + H+ + dGMP <=> ADP + dGDP | cytosol | 2.7.4.12, 2.7.4.8 | phnN and gmk | -
ATP:dGDP phosphotransferase | ATP + dGDP <=> ADP + dGTP | cytosol | 2.7.4.6 | ndk | -
1-(5-Phosphoribosyl)-5-amino-4-carboxyimidazole:L-aspartate ligase (ADP-forming) | ATP + L-Aspartate + 5'-Phosphoribosyl-4-carboxy-5-aminoimidazole => ADP + Phosphate + H+ + SAICAR | cytosol | 6.3.2.6 | purC | -
ATP:IDP phosphotransferase | ATP + IDP <=> ADP + ITP | cytosol | 2.7.4.6 | ndk | -
2'-Deoxyadenosine 5'-diphosphate:oxidized-thioredoxin 2'-oxidoreductase | ADP + trdrd => H2O + dADP + trdox | cytosol | 1.17.4.1 | nrdF and nrdI and nrdE | -
ATP:dAMP phosphotransferase | ATP + H+ + dAMP <=> ADP + dADP | cytosol | 2.7.4.11, 2.7.4.3 | BME_RS03885 | -
ATP:dADP phosphotransferase | ATP + dADP <=> ADP + dATP | cytosol | 2.7.4.6 | ndk | -
ATP:sulfate adenylyltransferase | ATP + Sulfate <=> PPi + APS | cytosol | 2.7.7.4 | cysD or cysN | -
ATP:adenylylsulfate 3'-phosphotransferase | ATP + APS <=> ADP + 3-phosphoadenylylsulfate + H+ | cytosol | 2.7.1.25 | cysN | -
ATP:GTP 3'-diphosphotransferase | ATP + GTP <=> AMP + 2 H+ + Guanosine 5'-triphosphate,3'-diphosphate | cytosol | 2.7.6.5 | BME_RS06515 | -
Urea amidohydrolase | H2O + 2 H+ + Urea => CO2 + 2 NH3 | cytosol | 3.5.1.5 | (BME_RS08230 and ureC and BME_RS03225 and BME_RS03220 and BME_RS03230) or (ureE and BME_RS08215 and BME_RS08245 and ureG and BME_RS03200 and BME_RS03210 and BME_RS03215 and ureG) | -
2'-Deoxyguanosine 5'-diphosphate:oxidized-thioredoxin 2'-oxidoreductase | GDP + trdrd => H2O + dGDP + trdox | cytosol | 1.17.4.1 | nrdF and nrdI and nrdE | -